sucrose biosynthesis I (from photosynthesis) in an organism or community that the file does not name
Subsystem of Generated by homology with MetaCyc database (JunGeng/Microbiota-D3), a genome-scale metabolic model of an organism or community that the file does not name. It holds 4 reactions and 4 genes.

1. fructose-bisphosphate aldolase;fructose-1,6-bisphosphate aldolase;D-fructose-1,6-bisphosphate D-glyceraldehyde-3-phosphate-lyase (glycerone-phosphate-forming);fructose bisphosphate aldolase;D-fructose 1,6-bisphosphate aldolase (F16ALDOLASE-RXN), EC 4.1.2.13
   beta-D-fructose 1,6-bisphosphate ⇌ glycerone phosphate + D-glyceraldehyde 3-phosphate  (system)
   Genes: WP_004847590.1

2. glyceraldehyde-3-phosphate dehydrogenase;NAD-dependent glyceraldehyde-3-phosphate dehydrogenase;NAD+-dependent glyceraldehyde-3-phosphate dehydrogenase;glyceraldehyde 3-phosphate dehydrogenase (GAPOXNPHOSPHN-RXN), EC 1.2.1.12
   D-glyceraldehyde 3-phosphate + NAD+ + phosphate ⇌ 3-phospho-D-glyceroyl-phosphate + NADH + H+  (system)
   Genes: WP_004846406.1

3. phosphoglycerate kinase;3-phosphoglycerate kinase (PHOSGLYPHOS-RXN), EC 2.7.2.3
   ATP + 3-phospho-D-glycerate ⇌ ADP + 3-phospho-D-glyceroyl-phosphate  (system)
   Genes: WP_009242573.1

4. phosphohexose isomerase;phosphoglucose isomerase;glucose-6-phosphate isomerase;Glucose-6-phosphate isomerase;glucose 6-phosphate isomerase (PGLUCISOM-RXN), EC 5.3.1.9
   D-glucose-6-phosphate ⇌ beta-D-fructofuranose 6-phosphate  (system)
   Genes: WP_044929464.1